Reactions with no subsystem in an organism or community that the file does not name (part 87 of 113)
Subsystem of modelKMX_galactosidase (edkerk/pcSecYeastSpecies), a genome-scale metabolic model of an organism or community that the file does not name. It holds 17129 reactions and 738 genes.

- 1169 ATP + 2338 H2O + 1169 GTP + 46 Val-tRNA(Val) + 50 Ile-tRNA(Ile) + 63 Leu-tRNA(Leu) + 11 Trp-tRNA(Trp) + 12 Met-tRNA(Met) + 14 Cys-tRNA(Cys) + 8 His-tRNA(His) + 24 Tyr-tRNA(Tyr) + 43 Ala-tRNA(Ala) + 20 Asn-tRNA(Asn) + 14 Gln-tRNA(Gln) + 46 Gly-tRNA(Gly) + 27 Lys-tRNA(Lys) + 38 Phe-tRNA(Phe) + 20 Pro-tRNA(Pro) + 58 Ser-tRNA(Ser) + 24 Thr-tRNA(Thr) + 20 Asp-tRNA(Asp) + 23 s_0428 + 23 s_0748 -> 2338 H+ + 1169 ADP + 2338 phosphate + 1169 GDP + 46 tRNA(Val), cytoplasmic + 50 tRNA(Ile), cytoplasmic + 63 tRNA(Leu), cytoplasmic + 11 tRNA(Trp), cytoplasmic + 12 tRNA(Met), cytoplasmic + 14 tRNA(Cys), cytoplasmic + 8 tRNA(His), cytoplasmic + 24 tRNA(Tyr), cytoplasmic + 43 tRNA(Ala), cytoplasmic + 20 tRNA(Asn), cytoplasmic + 14 tRNA(Gln), cytoplasmic + 46 tRNA(Gly), cytoplasmic + 27 tRNA(Lys), cytoplasmic + 38 tRNA(Phe), cytoplasmic + 20 tRNA(Pro), cytoplasmic + 58 tRNA(Ser), cytoplasmic + 24 tRNA(Thr), cytoplasmic + 20 tRNA(Asp), cytoplasmic + KLMA 50232 peptide + 23 s_1583 + 23 s_1591 in the cytoplasm. r_KLMA_50232_peptide_translation, no gene assigned.
- 1347 ATP + 2694 H2O + 1347 GTP + 51 Val-tRNA(Val) + 53 Ile-tRNA(Ile) + 71 Leu-tRNA(Leu) + 11 Trp-tRNA(Trp) + 22 Met-tRNA(Met) + 3 Cys-tRNA(Cys) + 12 His-tRNA(His) + 27 Tyr-tRNA(Tyr) + 49 Ala-tRNA(Ala) + 23 Asn-tRNA(Asn) + 16 Gln-tRNA(Gln) + 46 Gly-tRNA(Gly) + 29 Lys-tRNA(Lys) + 26 Phe-tRNA(Phe) + 33 Pro-tRNA(Pro) + 57 Ser-tRNA(Ser) + 47 Thr-tRNA(Thr) + 22 Asp-tRNA(Asp) + 33 s_0428 + 42 s_0748 -> 2694 H+ + 1347 ADP + 2694 phosphate + 1347 GDP + 51 tRNA(Val), cytoplasmic + 53 tRNA(Ile), cytoplasmic + 71 tRNA(Leu), cytoplasmic + 11 tRNA(Trp), cytoplasmic + 22 tRNA(Met), cytoplasmic + 3 tRNA(Cys), cytoplasmic + 12 tRNA(His), cytoplasmic + 27 tRNA(Tyr), cytoplasmic + 49 tRNA(Ala), cytoplasmic + 23 tRNA(Asn), cytoplasmic + 16 tRNA(Gln), cytoplasmic + 46 tRNA(Gly), cytoplasmic + 29 tRNA(Lys), cytoplasmic + 26 tRNA(Phe), cytoplasmic + 33 tRNA(Pro), cytoplasmic + 57 tRNA(Ser), cytoplasmic + 47 tRNA(Thr), cytoplasmic + 22 tRNA(Asp), cytoplasmic + KLMA 50233 peptide + 33 s_1583 + 42 s_1591 in the cytoplasm. r_KLMA_50233_peptide_translation, no gene assigned.
- 1359 ATP + 2718 H2O + 1359 GTP + 42 Val-tRNA(Val) + 49 Ile-tRNA(Ile) + 70 Leu-tRNA(Leu) + 13 Trp-tRNA(Trp) + 11 Met-tRNA(Met) + 9 Cys-tRNA(Cys) + 17 His-tRNA(His) + 32 Tyr-tRNA(Tyr) + 44 Ala-tRNA(Ala) + 36 Asn-tRNA(Asn) + 20 Gln-tRNA(Gln) + 35 Gly-tRNA(Gly) + 49 Lys-tRNA(Lys) + 38 Phe-tRNA(Phe) + 30 Pro-tRNA(Pro) + 40 Ser-tRNA(Ser) + 40 Thr-tRNA(Thr) + 32 Asp-tRNA(Asp) + 29 s_0428 + 43 s_0748 -> 2718 H+ + 1359 ADP + 2718 phosphate + 1359 GDP + 42 tRNA(Val), cytoplasmic + 49 tRNA(Ile), cytoplasmic + 70 tRNA(Leu), cytoplasmic + 13 tRNA(Trp), cytoplasmic + 11 tRNA(Met), cytoplasmic + 9 tRNA(Cys), cytoplasmic + 17 tRNA(His), cytoplasmic + 32 tRNA(Tyr), cytoplasmic + 44 tRNA(Ala), cytoplasmic + 36 tRNA(Asn), cytoplasmic + 20 tRNA(Gln), cytoplasmic + 35 tRNA(Gly), cytoplasmic + 49 tRNA(Lys), cytoplasmic + 38 tRNA(Phe), cytoplasmic + 30 tRNA(Pro), cytoplasmic + 40 tRNA(Ser), cytoplasmic + 40 tRNA(Thr), cytoplasmic + 32 tRNA(Asp), cytoplasmic + KLMA 50235 peptide + 29 s_1583 + 43 s_1591 in the cytoplasm. r_KLMA_50235_peptide_translation, no gene assigned.
- 453 ATP + 906 H2O + 453 GTP + 12 Val-tRNA(Val) + 11 Ile-tRNA(Ile) + 14 Leu-tRNA(Leu) + 7 Trp-tRNA(Trp) + 3 Met-tRNA(Met) + 2 Cys-tRNA(Cys) + 3 His-tRNA(His) + 4 Tyr-tRNA(Tyr) + 13 Ala-tRNA(Ala) + 8 Asn-tRNA(Asn) + 8 Gln-tRNA(Gln) + 9 Gly-tRNA(Gly) + 18 Lys-tRNA(Lys) + 15 Phe-tRNA(Phe) + 12 Pro-tRNA(Pro) + 21 Ser-tRNA(Ser) + 11 Thr-tRNA(Thr) + 14 Asp-tRNA(Asp) + 18 s_0428 + 23 s_0748 -> 906 H+ + 453 ADP + 906 phosphate + 453 GDP + 12 tRNA(Val), cytoplasmic + 11 tRNA(Ile), cytoplasmic + 14 tRNA(Leu), cytoplasmic + 7 tRNA(Trp), cytoplasmic + 3 tRNA(Met), cytoplasmic + 2 tRNA(Cys), cytoplasmic + 3 tRNA(His), cytoplasmic + 4 tRNA(Tyr), cytoplasmic + 13 tRNA(Ala), cytoplasmic + 8 tRNA(Asn), cytoplasmic + 8 tRNA(Gln), cytoplasmic + 9 tRNA(Gly), cytoplasmic + 18 tRNA(Lys), cytoplasmic + 15 tRNA(Phe), cytoplasmic + 12 tRNA(Pro), cytoplasmic + 21 tRNA(Ser), cytoplasmic + 11 tRNA(Thr), cytoplasmic + 14 tRNA(Asp), cytoplasmic + KLMA 50241 peptide + 18 s_1583 + 23 s_1591 in the cytoplasm. r_KLMA_50241_peptide_translation, no gene assigned.
- 1845 ATP + 3690 H2O + 1845 GTP + 66 Val-tRNA(Val) + 83 Ile-tRNA(Ile) + 106 Leu-tRNA(Leu) + 15 Trp-tRNA(Trp) + 22 Met-tRNA(Met) + 4 Cys-tRNA(Cys) + 25 His-tRNA(His) + 46 Tyr-tRNA(Tyr) + 50 Ala-tRNA(Ala) + 49 Asn-tRNA(Asn) + 28 Gln-tRNA(Gln) + 46 Gly-tRNA(Gly) + 46 Lys-tRNA(Lys) + 73 Phe-tRNA(Phe) + 33 Pro-tRNA(Pro) + 64 Ser-tRNA(Ser) + 49 Thr-tRNA(Thr) + 43 Asp-tRNA(Asp) + 29 s_0428 + 45 s_0748 -> 3690 H+ + 1845 ADP + 3690 phosphate + 1845 GDP + 66 tRNA(Val), cytoplasmic + 83 tRNA(Ile), cytoplasmic + 106 tRNA(Leu), cytoplasmic + 15 tRNA(Trp), cytoplasmic + 22 tRNA(Met), cytoplasmic + 4 tRNA(Cys), cytoplasmic + 25 tRNA(His), cytoplasmic + 46 tRNA(Tyr), cytoplasmic + 50 tRNA(Ala), cytoplasmic + 49 tRNA(Asn), cytoplasmic + 28 tRNA(Gln), cytoplasmic + 46 tRNA(Gly), cytoplasmic + 46 tRNA(Lys), cytoplasmic + 73 tRNA(Phe), cytoplasmic + 33 tRNA(Pro), cytoplasmic + 64 tRNA(Ser), cytoplasmic + 49 tRNA(Thr), cytoplasmic + 43 tRNA(Asp), cytoplasmic + KLMA 50250 peptide + 29 s_1583 + 45 s_1591 in the cytoplasm. r_KLMA_50250_peptide_translation, no gene assigned.
- 915 ATP + 1830 H2O + 915 GTP + 36 Val-tRNA(Val) + 35 Ile-tRNA(Ile) + 34 Leu-tRNA(Leu) + 8 Trp-tRNA(Trp) + 13 Met-tRNA(Met) + 5 Cys-tRNA(Cys) + 9 His-tRNA(His) + 22 Tyr-tRNA(Tyr) + 25 Ala-tRNA(Ala) + 19 Asn-tRNA(Asn) + 19 Gln-tRNA(Gln) + 22 Gly-tRNA(Gly) + 31 Lys-tRNA(Lys) + 12 Phe-tRNA(Phe) + 19 Pro-tRNA(Pro) + 30 Ser-tRNA(Ser) + 23 Thr-tRNA(Thr) + 26 Asp-tRNA(Asp) + 30 s_0428 + 39 s_0748 -> 1830 H+ + 915 ADP + 1830 phosphate + 915 GDP + 36 tRNA(Val), cytoplasmic + 35 tRNA(Ile), cytoplasmic + 34 tRNA(Leu), cytoplasmic + 8 tRNA(Trp), cytoplasmic + 13 tRNA(Met), cytoplasmic + 5 tRNA(Cys), cytoplasmic + 9 tRNA(His), cytoplasmic + 22 tRNA(Tyr), cytoplasmic + 25 tRNA(Ala), cytoplasmic + 19 tRNA(Asn), cytoplasmic + 19 tRNA(Gln), cytoplasmic + 22 tRNA(Gly), cytoplasmic + 31 tRNA(Lys), cytoplasmic + 12 tRNA(Phe), cytoplasmic + 19 tRNA(Pro), cytoplasmic + 30 tRNA(Ser), cytoplasmic + 23 tRNA(Thr), cytoplasmic + 26 tRNA(Asp), cytoplasmic + KLMA 50258 peptide + 30 s_1583 + 39 s_1591 in the cytoplasm. r_KLMA_50258_peptide_translation, no gene assigned.
- 693 ATP + 1386 H2O + 693 GTP + 17 Val-tRNA(Val) + 11 Ile-tRNA(Ile) + 29 Leu-tRNA(Leu) + 8 Trp-tRNA(Trp) + 9 Met-tRNA(Met) + 2 Cys-tRNA(Cys) + 8 His-tRNA(His) + 14 Tyr-tRNA(Tyr) + 35 Ala-tRNA(Ala) + 29 Asn-tRNA(Asn) + 12 Gln-tRNA(Gln) + 27 Gly-tRNA(Gly) + 30 Lys-tRNA(Lys) + 18 Phe-tRNA(Phe) + 14 Pro-tRNA(Pro) + 14 Ser-tRNA(Ser) + 16 Thr-tRNA(Thr) + 18 Asp-tRNA(Asp) + 11 s_0428 + 24 s_0748 -> 1386 H+ + 693 ADP + 1386 phosphate + 693 GDP + 17 tRNA(Val), cytoplasmic + 11 tRNA(Ile), cytoplasmic + 29 tRNA(Leu), cytoplasmic + 8 tRNA(Trp), cytoplasmic + 9 tRNA(Met), cytoplasmic + 2 tRNA(Cys), cytoplasmic + 8 tRNA(His), cytoplasmic + 14 tRNA(Tyr), cytoplasmic + 35 tRNA(Ala), cytoplasmic + 29 tRNA(Asn), cytoplasmic + 12 tRNA(Gln), cytoplasmic + 27 tRNA(Gly), cytoplasmic + 30 tRNA(Lys), cytoplasmic + 18 tRNA(Phe), cytoplasmic + 14 tRNA(Pro), cytoplasmic + 14 tRNA(Ser), cytoplasmic + 16 tRNA(Thr), cytoplasmic + 18 tRNA(Asp), cytoplasmic + KLMA 50260 peptide + 11 s_1583 + 24 s_1591 in the cytoplasm. r_KLMA_50260_peptide_translation, no gene assigned.
- 763 ATP + 1526 H2O + 763 GTP + 25 Val-tRNA(Val) + 46 Ile-tRNA(Ile) + 44 Leu-tRNA(Leu) + 7 Trp-tRNA(Trp) + 13 Met-tRNA(Met) + 6 Cys-tRNA(Cys) + 9 His-tRNA(His) + 16 Tyr-tRNA(Tyr) + 16 Ala-tRNA(Ala) + 13 Asn-tRNA(Asn) + 11 Gln-tRNA(Gln) + 19 Gly-tRNA(Gly) + 20 Lys-tRNA(Lys) + 25 Phe-tRNA(Phe) + 18 Pro-tRNA(Pro) + 35 Ser-tRNA(Ser) + 21 Thr-tRNA(Thr) + 10 Asp-tRNA(Asp) + 17 s_0428 + 10 s_0748 -> 1526 H+ + 763 ADP + 1526 phosphate + 763 GDP + 25 tRNA(Val), cytoplasmic + 46 tRNA(Ile), cytoplasmic + 44 tRNA(Leu), cytoplasmic + 7 tRNA(Trp), cytoplasmic + 13 tRNA(Met), cytoplasmic + 6 tRNA(Cys), cytoplasmic + 9 tRNA(His), cytoplasmic + 16 tRNA(Tyr), cytoplasmic + 16 tRNA(Ala), cytoplasmic + 13 tRNA(Asn), cytoplasmic + 11 tRNA(Gln), cytoplasmic + 19 tRNA(Gly), cytoplasmic + 20 tRNA(Lys), cytoplasmic + 25 tRNA(Phe), cytoplasmic + 18 tRNA(Pro), cytoplasmic + 35 tRNA(Ser), cytoplasmic + 21 tRNA(Thr), cytoplasmic + 10 tRNA(Asp), cytoplasmic + KLMA 50267 peptide + 17 s_1583 + 10 s_1591 in the cytoplasm. r_KLMA_50267_peptide_translation, no gene assigned.
- 867 ATP + 1734 H2O + 867 GTP + 29 Val-tRNA(Val) + 22 Ile-tRNA(Ile) + 30 Leu-tRNA(Leu) + 3 Trp-tRNA(Trp) + 10 Met-tRNA(Met) + 7 Cys-tRNA(Cys) + 8 His-tRNA(His) + 13 Tyr-tRNA(Tyr) + 25 Ala-tRNA(Ala) + 8 Asn-tRNA(Asn) + 17 Gln-tRNA(Gln) + 26 Gly-tRNA(Gly) + 49 Lys-tRNA(Lys) + 35 Phe-tRNA(Phe) + 21 Pro-tRNA(Pro) + 26 Ser-tRNA(Ser) + 23 Thr-tRNA(Thr) + 40 Asp-tRNA(Asp) + 14 s_0428 + 27 s_0748 -> 1734 H+ + 867 ADP + 1734 phosphate + 867 GDP + 29 tRNA(Val), cytoplasmic + 22 tRNA(Ile), cytoplasmic + 30 tRNA(Leu), cytoplasmic + 3 tRNA(Trp), cytoplasmic + 10 tRNA(Met), cytoplasmic + 7 tRNA(Cys), cytoplasmic + 8 tRNA(His), cytoplasmic + 13 tRNA(Tyr), cytoplasmic + 25 tRNA(Ala), cytoplasmic + 8 tRNA(Asn), cytoplasmic + 17 tRNA(Gln), cytoplasmic + 26 tRNA(Gly), cytoplasmic + 49 tRNA(Lys), cytoplasmic + 35 tRNA(Phe), cytoplasmic + 21 tRNA(Pro), cytoplasmic + 26 tRNA(Ser), cytoplasmic + 23 tRNA(Thr), cytoplasmic + 40 tRNA(Asp), cytoplasmic + KLMA 50269 peptide + 14 s_1583 + 27 s_1591 in the cytoplasm. r_KLMA_50269_peptide_translation, no gene assigned.
- 423 ATP + 846 H2O + 423 GTP + 15 Val-tRNA(Val) + 15 Ile-tRNA(Ile) + 16 Leu-tRNA(Leu) + Trp-tRNA(Trp) + 8 Met-tRNA(Met) + 7 Cys-tRNA(Cys) + 8 His-tRNA(His) + 6 Tyr-tRNA(Tyr) + 17 Ala-tRNA(Ala) + 9 Asn-tRNA(Asn) + 4 Gln-tRNA(Gln) + 13 Gly-tRNA(Gly) + 12 Lys-tRNA(Lys) + 5 Phe-tRNA(Phe) + 8 Pro-tRNA(Pro) + 11 Ser-tRNA(Ser) + 13 Thr-tRNA(Thr) + 19 Asp-tRNA(Asp) + 10 s_0428 + 14 s_0748 -> 846 H+ + 423 ADP + 846 phosphate + 423 GDP + 15 tRNA(Val), cytoplasmic + 15 tRNA(Ile), cytoplasmic + 16 tRNA(Leu), cytoplasmic + tRNA(Trp), cytoplasmic + 8 tRNA(Met), cytoplasmic + 7 tRNA(Cys), cytoplasmic + 8 tRNA(His), cytoplasmic + 6 tRNA(Tyr), cytoplasmic + 17 tRNA(Ala), cytoplasmic + 9 tRNA(Asn), cytoplasmic + 4 tRNA(Gln), cytoplasmic + 13 tRNA(Gly), cytoplasmic + 12 tRNA(Lys), cytoplasmic + 5 tRNA(Phe), cytoplasmic + 8 tRNA(Pro), cytoplasmic + 11 tRNA(Ser), cytoplasmic + 13 tRNA(Thr), cytoplasmic + 19 tRNA(Asp), cytoplasmic + KLMA 50270 peptide + 10 s_1583 + 14 s_1591 in the cytoplasm. r_KLMA_50270_peptide_translation, no gene assigned.
- 691 ATP + 1382 H2O + 691 GTP + 22 Val-tRNA(Val) + 22 Ile-tRNA(Ile) + 46 Leu-tRNA(Leu) + 7 Trp-tRNA(Trp) + 8 Met-tRNA(Met) + 4 Cys-tRNA(Cys) + 10 His-tRNA(His) + 25 Tyr-tRNA(Tyr) + 32 Ala-tRNA(Ala) + 9 Asn-tRNA(Asn) + 13 Gln-tRNA(Gln) + 19 Gly-tRNA(Gly) + 25 Lys-tRNA(Lys) + 23 Phe-tRNA(Phe) + 12 Pro-tRNA(Pro) + 21 Ser-tRNA(Ser) + 18 Thr-tRNA(Thr) + 5 Asp-tRNA(Asp) + 9 s_0428 + 15 s_0748 -> 1382 H+ + 691 ADP + 1382 phosphate + 691 GDP + 22 tRNA(Val), cytoplasmic + 22 tRNA(Ile), cytoplasmic + 46 tRNA(Leu), cytoplasmic + 7 tRNA(Trp), cytoplasmic + 8 tRNA(Met), cytoplasmic + 4 tRNA(Cys), cytoplasmic + 10 tRNA(His), cytoplasmic + 25 tRNA(Tyr), cytoplasmic + 32 tRNA(Ala), cytoplasmic + 9 tRNA(Asn), cytoplasmic + 13 tRNA(Gln), cytoplasmic + 19 tRNA(Gly), cytoplasmic + 25 tRNA(Lys), cytoplasmic + 23 tRNA(Phe), cytoplasmic + 12 tRNA(Pro), cytoplasmic + 21 tRNA(Ser), cytoplasmic + 18 tRNA(Thr), cytoplasmic + 5 tRNA(Asp), cytoplasmic + KLMA 50271 peptide + 9 s_1583 + 15 s_1591 in the cytoplasm. r_KLMA_50271_peptide_translation, no gene assigned.
- 1297 ATP + 2594 H2O + 1297 GTP + 51 Val-tRNA(Val) + 58 Ile-tRNA(Ile) + 51 Leu-tRNA(Leu) + 12 Met-tRNA(Met) + Cys-tRNA(Cys) + 9 His-tRNA(His) + 13 Tyr-tRNA(Tyr) + 50 Ala-tRNA(Ala) + 39 Asn-tRNA(Asn) + 18 Gln-tRNA(Gln) + 43 Gly-tRNA(Gly) + 55 Lys-tRNA(Lys) + 20 Phe-tRNA(Phe) + 21 Pro-tRNA(Pro) + 39 Ser-tRNA(Ser) + 41 Thr-tRNA(Thr) + 51 Asp-tRNA(Asp) + 30 s_0428 + 46 s_0748 -> 2594 H+ + 1297 ADP + 2594 phosphate + 1297 GDP + 51 tRNA(Val), cytoplasmic + 58 tRNA(Ile), cytoplasmic + 51 tRNA(Leu), cytoplasmic + 12 tRNA(Met), cytoplasmic + tRNA(Cys), cytoplasmic + 9 tRNA(His), cytoplasmic + 13 tRNA(Tyr), cytoplasmic + 50 tRNA(Ala), cytoplasmic + 39 tRNA(Asn), cytoplasmic + 18 tRNA(Gln), cytoplasmic + 43 tRNA(Gly), cytoplasmic + 55 tRNA(Lys), cytoplasmic + 20 tRNA(Phe), cytoplasmic + 21 tRNA(Pro), cytoplasmic + 39 tRNA(Ser), cytoplasmic + 41 tRNA(Thr), cytoplasmic + 51 tRNA(Asp), cytoplasmic + KLMA 50274 peptide + 30 s_1583 + 46 s_1591 in the cytoplasm. r_KLMA_50274_peptide_translation, no gene assigned.
- 1225 ATP + 2450 H2O + 1225 GTP + 41 Val-tRNA(Val) + 46 Ile-tRNA(Ile) + 50 Leu-tRNA(Leu) + 23 Trp-tRNA(Trp) + 17 Met-tRNA(Met) + 13 Cys-tRNA(Cys) + 6 His-tRNA(His) + 37 Tyr-tRNA(Tyr) + 37 Ala-tRNA(Ala) + 22 Asn-tRNA(Asn) + 14 Gln-tRNA(Gln) + 35 Gly-tRNA(Gly) + 35 Lys-tRNA(Lys) + 46 Phe-tRNA(Phe) + 25 Pro-tRNA(Pro) + 53 Ser-tRNA(Ser) + 34 Thr-tRNA(Thr) + 23 Asp-tRNA(Asp) + 25 s_0428 + 30 s_0748 -> 2450 H+ + 1225 ADP + 2450 phosphate + 1225 GDP + 41 tRNA(Val), cytoplasmic + 46 tRNA(Ile), cytoplasmic + 50 tRNA(Leu), cytoplasmic + 23 tRNA(Trp), cytoplasmic + 17 tRNA(Met), cytoplasmic + 13 tRNA(Cys), cytoplasmic + 6 tRNA(His), cytoplasmic + 37 tRNA(Tyr), cytoplasmic + 37 tRNA(Ala), cytoplasmic + 22 tRNA(Asn), cytoplasmic + 14 tRNA(Gln), cytoplasmic + 35 tRNA(Gly), cytoplasmic + 35 tRNA(Lys), cytoplasmic + 46 tRNA(Phe), cytoplasmic + 25 tRNA(Pro), cytoplasmic + 53 tRNA(Ser), cytoplasmic + 34 tRNA(Thr), cytoplasmic + 23 tRNA(Asp), cytoplasmic + KLMA 50278 peptide + 25 s_1583 + 30 s_1591 in the cytoplasm. r_KLMA_50278_peptide_translation, no gene assigned.
- 2701 ATP + 5402 H2O + 2701 GTP + 99 Val-tRNA(Val) + 71 Ile-tRNA(Ile) + 127 Leu-tRNA(Leu) + 17 Trp-tRNA(Trp) + 36 Met-tRNA(Met) + 19 Cys-tRNA(Cys) + 26 His-tRNA(His) + 27 Tyr-tRNA(Tyr) + 112 Ala-tRNA(Ala) + 59 Asn-tRNA(Asn) + 55 Gln-tRNA(Gln) + 104 Gly-tRNA(Gly) + 73 Lys-tRNA(Lys) + 59 Phe-tRNA(Phe) + 67 Pro-tRNA(Pro) + 110 Ser-tRNA(Ser) + 71 Thr-tRNA(Thr) + 75 Asp-tRNA(Asp) + 53 s_0428 + 90 s_0748 -> 5402 H+ + 2701 ADP + 5402 phosphate + 2701 GDP + 99 tRNA(Val), cytoplasmic + 71 tRNA(Ile), cytoplasmic + 127 tRNA(Leu), cytoplasmic + 17 tRNA(Trp), cytoplasmic + 36 tRNA(Met), cytoplasmic + 19 tRNA(Cys), cytoplasmic + 26 tRNA(His), cytoplasmic + 27 tRNA(Tyr), cytoplasmic + 112 tRNA(Ala), cytoplasmic + 59 tRNA(Asn), cytoplasmic + 55 tRNA(Gln), cytoplasmic + 104 tRNA(Gly), cytoplasmic + 73 tRNA(Lys), cytoplasmic + 59 tRNA(Phe), cytoplasmic + 67 tRNA(Pro), cytoplasmic + 110 tRNA(Ser), cytoplasmic + 71 tRNA(Thr), cytoplasmic + 75 tRNA(Asp), cytoplasmic + KLMA 50283 peptide + 53 s_1583 + 90 s_1591 in the cytoplasm. r_KLMA_50283_peptide_translation, no gene assigned.
- 637 ATP + 1274 H2O + 637 GTP + 17 Val-tRNA(Val) + 15 Ile-tRNA(Ile) + 31 Leu-tRNA(Leu) + 11 Trp-tRNA(Trp) + 13 Met-tRNA(Met) + 6 Cys-tRNA(Cys) + 18 His-tRNA(His) + 19 Tyr-tRNA(Tyr) + 25 Ala-tRNA(Ala) + 9 Asn-tRNA(Asn) + 13 Gln-tRNA(Gln) + 16 Gly-tRNA(Gly) + 17 Lys-tRNA(Lys) + 28 Phe-tRNA(Phe) + 15 Pro-tRNA(Pro) + 18 Ser-tRNA(Ser) + 14 Thr-tRNA(Thr) + 8 Asp-tRNA(Asp) + 9 s_0428 + 16 s_0748 -> 1274 H+ + 637 ADP + 1274 phosphate + 637 GDP + 17 tRNA(Val), cytoplasmic + 15 tRNA(Ile), cytoplasmic + 31 tRNA(Leu), cytoplasmic + 11 tRNA(Trp), cytoplasmic + 13 tRNA(Met), cytoplasmic + 6 tRNA(Cys), cytoplasmic + 18 tRNA(His), cytoplasmic + 19 tRNA(Tyr), cytoplasmic + 25 tRNA(Ala), cytoplasmic + 9 tRNA(Asn), cytoplasmic + 13 tRNA(Gln), cytoplasmic + 16 tRNA(Gly), cytoplasmic + 17 tRNA(Lys), cytoplasmic + 28 tRNA(Phe), cytoplasmic + 15 tRNA(Pro), cytoplasmic + 18 tRNA(Ser), cytoplasmic + 14 tRNA(Thr), cytoplasmic + 8 tRNA(Asp), cytoplasmic + KLMA 50284 peptide + 9 s_1583 + 16 s_1591 in the cytoplasm. r_KLMA_50284_peptide_translation, no gene assigned.
- 2879 ATP + 5758 H2O + 2879 GTP + 89 Val-tRNA(Val) + 103 Ile-tRNA(Ile) + 141 Leu-tRNA(Leu) + 17 Trp-tRNA(Trp) + 27 Met-tRNA(Met) + 20 Cys-tRNA(Cys) + 26 His-tRNA(His) + 55 Tyr-tRNA(Tyr) + 78 Ala-tRNA(Ala) + 77 Asn-tRNA(Asn) + 42 Gln-tRNA(Gln) + 70 Gly-tRNA(Gly) + 81 Lys-tRNA(Lys) + 83 Phe-tRNA(Phe) + 64 Pro-tRNA(Pro) + 160 Ser-tRNA(Ser) + 74 Thr-tRNA(Thr) + 76 Asp-tRNA(Asp) + 65 s_0428 + 91 s_0748 -> 5758 H+ + 2879 ADP + 5758 phosphate + 2879 GDP + 89 tRNA(Val), cytoplasmic + 103 tRNA(Ile), cytoplasmic + 141 tRNA(Leu), cytoplasmic + 17 tRNA(Trp), cytoplasmic + 27 tRNA(Met), cytoplasmic + 20 tRNA(Cys), cytoplasmic + 26 tRNA(His), cytoplasmic + 55 tRNA(Tyr), cytoplasmic + 78 tRNA(Ala), cytoplasmic + 77 tRNA(Asn), cytoplasmic + 42 tRNA(Gln), cytoplasmic + 70 tRNA(Gly), cytoplasmic + 81 tRNA(Lys), cytoplasmic + 83 tRNA(Phe), cytoplasmic + 64 tRNA(Pro), cytoplasmic + 160 tRNA(Ser), cytoplasmic + 74 tRNA(Thr), cytoplasmic + 76 tRNA(Asp), cytoplasmic + KLMA 50290 peptide + 65 s_1583 + 91 s_1591 in the cytoplasm. r_KLMA_50290_peptide_translation, no gene assigned.
- 3295 ATP + 6590 H2O + 3295 GTP + 58 Val-tRNA(Val) + 83 Ile-tRNA(Ile) + 154 Leu-tRNA(Leu) + 11 Trp-tRNA(Trp) + 43 Met-tRNA(Met) + 8 Cys-tRNA(Cys) + 31 His-tRNA(His) + 45 Tyr-tRNA(Tyr) + 155 Ala-tRNA(Ala) + 98 Asn-tRNA(Asn) + 111 Gln-tRNA(Gln) + 77 Gly-tRNA(Gly) + 113 Lys-tRNA(Lys) + 50 Phe-tRNA(Phe) + 98 Pro-tRNA(Pro) + 107 Ser-tRNA(Ser) + 104 Thr-tRNA(Thr) + 95 Asp-tRNA(Asp) + 88 s_0428 + 118 s_0748 -> 6590 H+ + 3295 ADP + 6590 phosphate + 3295 GDP + 58 tRNA(Val), cytoplasmic + 83 tRNA(Ile), cytoplasmic + 154 tRNA(Leu), cytoplasmic + 11 tRNA(Trp), cytoplasmic + 43 tRNA(Met), cytoplasmic + 8 tRNA(Cys), cytoplasmic + 31 tRNA(His), cytoplasmic + 45 tRNA(Tyr), cytoplasmic + 155 tRNA(Ala), cytoplasmic + 98 tRNA(Asn), cytoplasmic + 111 tRNA(Gln), cytoplasmic + 77 tRNA(Gly), cytoplasmic + 113 tRNA(Lys), cytoplasmic + 50 tRNA(Phe), cytoplasmic + 98 tRNA(Pro), cytoplasmic + 107 tRNA(Ser), cytoplasmic + 104 tRNA(Thr), cytoplasmic + 95 tRNA(Asp), cytoplasmic + KLMA 50295 peptide + 88 s_1583 + 118 s_1591 in the cytoplasm. r_KLMA_50295_peptide_translation, no gene assigned.
- 539 ATP + 1078 H2O + 539 GTP + 20 Val-tRNA(Val) + 25 Ile-tRNA(Ile) + 21 Leu-tRNA(Leu) + 3 Met-tRNA(Met) + Cys-tRNA(Cys) + 2 His-tRNA(His) + 12 Tyr-tRNA(Tyr) + 33 Ala-tRNA(Ala) + 14 Asn-tRNA(Asn) + 8 Gln-tRNA(Gln) + 20 Gly-tRNA(Gly) + 21 Lys-tRNA(Lys) + 7 Phe-tRNA(Phe) + 9 Pro-tRNA(Pro) + 11 Ser-tRNA(Ser) + 17 Thr-tRNA(Thr) + 16 Asp-tRNA(Asp) + 12 s_0428 + 17 s_0748 -> 1078 H+ + 539 ADP + 1078 phosphate + 539 GDP + 20 tRNA(Val), cytoplasmic + 25 tRNA(Ile), cytoplasmic + 21 tRNA(Leu), cytoplasmic + 3 tRNA(Met), cytoplasmic + tRNA(Cys), cytoplasmic + 2 tRNA(His), cytoplasmic + 12 tRNA(Tyr), cytoplasmic + 33 tRNA(Ala), cytoplasmic + 14 tRNA(Asn), cytoplasmic + 8 tRNA(Gln), cytoplasmic + 20 tRNA(Gly), cytoplasmic + 21 tRNA(Lys), cytoplasmic + 7 tRNA(Phe), cytoplasmic + 9 tRNA(Pro), cytoplasmic + 11 tRNA(Ser), cytoplasmic + 17 tRNA(Thr), cytoplasmic + 16 tRNA(Asp), cytoplasmic + KLMA 50296 peptide + 12 s_1583 + 17 s_1591 in the cytoplasm. r_KLMA_50296_peptide_translation, no gene assigned.
- 1153 ATP + 2306 H2O + 1153 GTP + 48 Val-tRNA(Val) + 38 Ile-tRNA(Ile) + 50 Leu-tRNA(Leu) + Trp-tRNA(Trp) + 14 Met-tRNA(Met) + 6 Cys-tRNA(Cys) + 15 His-tRNA(His) + 21 Tyr-tRNA(Tyr) + 45 Ala-tRNA(Ala) + 26 Asn-tRNA(Asn) + 16 Gln-tRNA(Gln) + 42 Gly-tRNA(Gly) + 31 Lys-tRNA(Lys) + 25 Phe-tRNA(Phe) + 24 Pro-tRNA(Pro) + 49 Ser-tRNA(Ser) + 29 Thr-tRNA(Thr) + 33 Asp-tRNA(Asp) + 30 s_0428 + 33 s_0748 -> 2306 H+ + 1153 ADP + 2306 phosphate + 1153 GDP + 48 tRNA(Val), cytoplasmic + 38 tRNA(Ile), cytoplasmic + 50 tRNA(Leu), cytoplasmic + tRNA(Trp), cytoplasmic + 14 tRNA(Met), cytoplasmic + 6 tRNA(Cys), cytoplasmic + 15 tRNA(His), cytoplasmic + 21 tRNA(Tyr), cytoplasmic + 45 tRNA(Ala), cytoplasmic + 26 tRNA(Asn), cytoplasmic + 16 tRNA(Gln), cytoplasmic + 42 tRNA(Gly), cytoplasmic + 31 tRNA(Lys), cytoplasmic + 25 tRNA(Phe), cytoplasmic + 24 tRNA(Pro), cytoplasmic + 49 tRNA(Ser), cytoplasmic + 29 tRNA(Thr), cytoplasmic + 33 tRNA(Asp), cytoplasmic + KLMA 50297 peptide + 30 s_1583 + 33 s_1591 in the cytoplasm. r_KLMA_50297_peptide_translation, no gene assigned.
- 1187 ATP + 2374 H2O + 1187 GTP + 42 Val-tRNA(Val) + 36 Ile-tRNA(Ile) + 48 Leu-tRNA(Leu) + 5 Trp-tRNA(Trp) + 12 Met-tRNA(Met) + 11 Cys-tRNA(Cys) + 16 His-tRNA(His) + 11 Tyr-tRNA(Tyr) + 41 Ala-tRNA(Ala) + 37 Asn-tRNA(Asn) + 18 Gln-tRNA(Gln) + 49 Gly-tRNA(Gly) + 40 Lys-tRNA(Lys) + 26 Phe-tRNA(Phe) + 23 Pro-tRNA(Pro) + 47 Ser-tRNA(Ser) + 36 Thr-tRNA(Thr) + 36 Asp-tRNA(Asp) + 23 s_0428 + 36 s_0748 -> 2374 H+ + 1187 ADP + 2374 phosphate + 1187 GDP + 42 tRNA(Val), cytoplasmic + 36 tRNA(Ile), cytoplasmic + 48 tRNA(Leu), cytoplasmic + 5 tRNA(Trp), cytoplasmic + 12 tRNA(Met), cytoplasmic + 11 tRNA(Cys), cytoplasmic + 16 tRNA(His), cytoplasmic + 11 tRNA(Tyr), cytoplasmic + 41 tRNA(Ala), cytoplasmic + 37 tRNA(Asn), cytoplasmic + 18 tRNA(Gln), cytoplasmic + 49 tRNA(Gly), cytoplasmic + 40 tRNA(Lys), cytoplasmic + 26 tRNA(Phe), cytoplasmic + 23 tRNA(Pro), cytoplasmic + 47 tRNA(Ser), cytoplasmic + 36 tRNA(Thr), cytoplasmic + 36 tRNA(Asp), cytoplasmic + KLMA 50301 peptide + 23 s_1583 + 36 s_1591 in the cytoplasm. r_KLMA_50301_peptide_translation, no gene assigned.
- 4281 ATP + 8562 H2O + 4281 GTP + 150 Val-tRNA(Val) + 136 Ile-tRNA(Ile) + 200 Leu-tRNA(Leu) + 25 Trp-tRNA(Trp) + 47 Met-tRNA(Met) + 36 Cys-tRNA(Cys) + 46 His-tRNA(His) + 61 Tyr-tRNA(Tyr) + 152 Ala-tRNA(Ala) + 93 Asn-tRNA(Asn) + 65 Gln-tRNA(Gln) + 170 Gly-tRNA(Gly) + 152 Lys-tRNA(Lys) + 77 Phe-tRNA(Phe) + 92 Pro-tRNA(Pro) + 150 Ser-tRNA(Ser) + 107 Thr-tRNA(Thr) + 140 Asp-tRNA(Asp) + 103 s_0428 + 138 s_0748 -> 8562 H+ + 4281 ADP + 8562 phosphate + 4281 GDP + 150 tRNA(Val), cytoplasmic + 136 tRNA(Ile), cytoplasmic + 200 tRNA(Leu), cytoplasmic + 25 tRNA(Trp), cytoplasmic + 47 tRNA(Met), cytoplasmic + 36 tRNA(Cys), cytoplasmic + 46 tRNA(His), cytoplasmic + 61 tRNA(Tyr), cytoplasmic + 152 tRNA(Ala), cytoplasmic + 93 tRNA(Asn), cytoplasmic + 65 tRNA(Gln), cytoplasmic + 170 tRNA(Gly), cytoplasmic + 152 tRNA(Lys), cytoplasmic + 77 tRNA(Phe), cytoplasmic + 92 tRNA(Pro), cytoplasmic + 150 tRNA(Ser), cytoplasmic + 107 tRNA(Thr), cytoplasmic + 140 tRNA(Asp), cytoplasmic + KLMA 50304 peptide + 103 s_1583 + 138 s_1591 in the cytoplasm. r_KLMA_50304_peptide_translation, no gene assigned.
- 771 ATP + 1542 H2O + 771 GTP + 44 Val-tRNA(Val) + 16 Ile-tRNA(Ile) + 24 Leu-tRNA(Leu) + 3 Trp-tRNA(Trp) + 7 Met-tRNA(Met) + 13 Cys-tRNA(Cys) + 11 His-tRNA(His) + 6 Tyr-tRNA(Tyr) + 34 Ala-tRNA(Ala) + 9 Asn-tRNA(Asn) + 11 Gln-tRNA(Gln) + 44 Gly-tRNA(Gly) + 29 Lys-tRNA(Lys) + 16 Phe-tRNA(Phe) + 12 Pro-tRNA(Pro) + 21 Ser-tRNA(Ser) + 31 Thr-tRNA(Thr) + 24 Asp-tRNA(Asp) + 10 s_0428 + 20 s_0748 -> 1542 H+ + 771 ADP + 1542 phosphate + 771 GDP + 44 tRNA(Val), cytoplasmic + 16 tRNA(Ile), cytoplasmic + 24 tRNA(Leu), cytoplasmic + 3 tRNA(Trp), cytoplasmic + 7 tRNA(Met), cytoplasmic + 13 tRNA(Cys), cytoplasmic + 11 tRNA(His), cytoplasmic + 6 tRNA(Tyr), cytoplasmic + 34 tRNA(Ala), cytoplasmic + 9 tRNA(Asn), cytoplasmic + 11 tRNA(Gln), cytoplasmic + 44 tRNA(Gly), cytoplasmic + 29 tRNA(Lys), cytoplasmic + 16 tRNA(Phe), cytoplasmic + 12 tRNA(Pro), cytoplasmic + 21 tRNA(Ser), cytoplasmic + 31 tRNA(Thr), cytoplasmic + 24 tRNA(Asp), cytoplasmic + KLMA 50315 peptide + 10 s_1583 + 20 s_1591 in the cytoplasm. r_KLMA_50315_peptide_translation, no gene assigned.
- 427 ATP + 854 H2O + 427 GTP + 14 Val-tRNA(Val) + 12 Ile-tRNA(Ile) + 19 Leu-tRNA(Leu) + 3 Trp-tRNA(Trp) + 4 Met-tRNA(Met) + 5 Cys-tRNA(Cys) + 4 His-tRNA(His) + 8 Tyr-tRNA(Tyr) + 10 Ala-tRNA(Ala) + 7 Asn-tRNA(Asn) + 8 Gln-tRNA(Gln) + 13 Gly-tRNA(Gly) + 11 Lys-tRNA(Lys) + 3 Phe-tRNA(Phe) + 4 Pro-tRNA(Pro) + 11 Ser-tRNA(Ser) + 6 Thr-tRNA(Thr) + 27 Asp-tRNA(Asp) + 13 s_0428 + 31 s_0748 -> 854 H+ + 427 ADP + 854 phosphate + 427 GDP + 14 tRNA(Val), cytoplasmic + 12 tRNA(Ile), cytoplasmic + 19 tRNA(Leu), cytoplasmic + 3 tRNA(Trp), cytoplasmic + 4 tRNA(Met), cytoplasmic + 5 tRNA(Cys), cytoplasmic + 4 tRNA(His), cytoplasmic + 8 tRNA(Tyr), cytoplasmic + 10 tRNA(Ala), cytoplasmic + 7 tRNA(Asn), cytoplasmic + 8 tRNA(Gln), cytoplasmic + 13 tRNA(Gly), cytoplasmic + 11 tRNA(Lys), cytoplasmic + 3 tRNA(Phe), cytoplasmic + 4 tRNA(Pro), cytoplasmic + 11 tRNA(Ser), cytoplasmic + 6 tRNA(Thr), cytoplasmic + 27 tRNA(Asp), cytoplasmic + KLMA 50317 peptide + 13 s_1583 + 31 s_1591 in the cytoplasm. r_KLMA_50317_peptide_translation, no gene assigned.
- 1199 ATP + 2398 H2O + 1199 GTP + 49 Val-tRNA(Val) + 41 Ile-tRNA(Ile) + 64 Leu-tRNA(Leu) + 14 Trp-tRNA(Trp) + 14 Met-tRNA(Met) + 14 Cys-tRNA(Cys) + 12 His-tRNA(His) + 25 Tyr-tRNA(Tyr) + 40 Ala-tRNA(Ala) + 28 Asn-tRNA(Asn) + 15 Gln-tRNA(Gln) + 46 Gly-tRNA(Gly) + 31 Lys-tRNA(Lys) + 44 Phe-tRNA(Phe) + 20 Pro-tRNA(Pro) + 48 Ser-tRNA(Ser) + 30 Thr-tRNA(Thr) + 25 Asp-tRNA(Asp) + 14 s_0428 + 25 s_0748 -> 2398 H+ + 1199 ADP + 2398 phosphate + 1199 GDP + 49 tRNA(Val), cytoplasmic + 41 tRNA(Ile), cytoplasmic + 64 tRNA(Leu), cytoplasmic + 14 tRNA(Trp), cytoplasmic + 14 tRNA(Met), cytoplasmic + 14 tRNA(Cys), cytoplasmic + 12 tRNA(His), cytoplasmic + 25 tRNA(Tyr), cytoplasmic + 40 tRNA(Ala), cytoplasmic + 28 tRNA(Asn), cytoplasmic + 15 tRNA(Gln), cytoplasmic + 46 tRNA(Gly), cytoplasmic + 31 tRNA(Lys), cytoplasmic + 44 tRNA(Phe), cytoplasmic + 20 tRNA(Pro), cytoplasmic + 48 tRNA(Ser), cytoplasmic + 30 tRNA(Thr), cytoplasmic + 25 tRNA(Asp), cytoplasmic + KLMA 50327 peptide + 14 s_1583 + 25 s_1591 in the cytoplasm. r_KLMA_50327_peptide_translation, no gene assigned.
- 1159 ATP + 2318 H2O + 1159 GTP + 36 Val-tRNA(Val) + 40 Ile-tRNA(Ile) + 54 Leu-tRNA(Leu) + 7 Trp-tRNA(Trp) + 13 Met-tRNA(Met) + 4 Cys-tRNA(Cys) + 12 His-tRNA(His) + 26 Tyr-tRNA(Tyr) + 40 Ala-tRNA(Ala) + 26 Asn-tRNA(Asn) + 19 Gln-tRNA(Gln) + 41 Gly-tRNA(Gly) + 39 Lys-tRNA(Lys) + 22 Phe-tRNA(Phe) + 33 Pro-tRNA(Pro) + 41 Ser-tRNA(Ser) + 35 Thr-tRNA(Thr) + 36 Asp-tRNA(Asp) + 17 s_0428 + 38 s_0748 -> 2318 H+ + 1159 ADP + 2318 phosphate + 1159 GDP + 36 tRNA(Val), cytoplasmic + 40 tRNA(Ile), cytoplasmic + 54 tRNA(Leu), cytoplasmic + 7 tRNA(Trp), cytoplasmic + 13 tRNA(Met), cytoplasmic + 4 tRNA(Cys), cytoplasmic + 12 tRNA(His), cytoplasmic + 26 tRNA(Tyr), cytoplasmic + 40 tRNA(Ala), cytoplasmic + 26 tRNA(Asn), cytoplasmic + 19 tRNA(Gln), cytoplasmic + 41 tRNA(Gly), cytoplasmic + 39 tRNA(Lys), cytoplasmic + 22 tRNA(Phe), cytoplasmic + 33 tRNA(Pro), cytoplasmic + 41 tRNA(Ser), cytoplasmic + 35 tRNA(Thr), cytoplasmic + 36 tRNA(Asp), cytoplasmic + KLMA 50328 peptide + 17 s_1583 + 38 s_1591 in the cytoplasm. r_KLMA_50328_peptide_translation, no gene assigned.
- 1185 ATP + 2370 H2O + 1185 GTP + 46 Val-tRNA(Val) + 29 Ile-tRNA(Ile) + 55 Leu-tRNA(Leu) + 24 Trp-tRNA(Trp) + 14 Met-tRNA(Met) + 7 Cys-tRNA(Cys) + 8 His-tRNA(His) + 32 Tyr-tRNA(Tyr) + 39 Ala-tRNA(Ala) + 32 Asn-tRNA(Asn) + 16 Gln-tRNA(Gln) + 37 Gly-tRNA(Gly) + 40 Lys-tRNA(Lys) + 37 Phe-tRNA(Phe) + 15 Pro-tRNA(Pro) + 39 Ser-tRNA(Ser) + 33 Thr-tRNA(Thr) + 32 Asp-tRNA(Asp) + 26 s_0428 + 31 s_0748 -> 2370 H+ + 1185 ADP + 2370 phosphate + 1185 GDP + 46 tRNA(Val), cytoplasmic + 29 tRNA(Ile), cytoplasmic + 55 tRNA(Leu), cytoplasmic + 24 tRNA(Trp), cytoplasmic + 14 tRNA(Met), cytoplasmic + 7 tRNA(Cys), cytoplasmic + 8 tRNA(His), cytoplasmic + 32 tRNA(Tyr), cytoplasmic + 39 tRNA(Ala), cytoplasmic + 32 tRNA(Asn), cytoplasmic + 16 tRNA(Gln), cytoplasmic + 37 tRNA(Gly), cytoplasmic + 40 tRNA(Lys), cytoplasmic + 37 tRNA(Phe), cytoplasmic + 15 tRNA(Pro), cytoplasmic + 39 tRNA(Ser), cytoplasmic + 33 tRNA(Thr), cytoplasmic + 32 tRNA(Asp), cytoplasmic + KLMA 50332 peptide + 26 s_1583 + 31 s_1591 in the cytoplasm. r_KLMA_50332_peptide_translation, no gene assigned.
- 2063 ATP + 4126 H2O + 2063 GTP + 67 Val-tRNA(Val) + 61 Ile-tRNA(Ile) + 115 Leu-tRNA(Leu) + 6 Trp-tRNA(Trp) + 22 Met-tRNA(Met) + 16 Cys-tRNA(Cys) + 28 His-tRNA(His) + 36 Tyr-tRNA(Tyr) + 74 Ala-tRNA(Ala) + 45 Asn-tRNA(Asn) + 44 Gln-tRNA(Gln) + 75 Gly-tRNA(Gly) + 57 Lys-tRNA(Lys) + 34 Phe-tRNA(Phe) + 61 Pro-tRNA(Pro) + 78 Ser-tRNA(Ser) + 59 Thr-tRNA(Thr) + 56 Asp-tRNA(Asp) + 43 s_0428 + 54 s_0748 -> 4126 H+ + 2063 ADP + 4126 phosphate + 2063 GDP + 67 tRNA(Val), cytoplasmic + 61 tRNA(Ile), cytoplasmic + 115 tRNA(Leu), cytoplasmic + 6 tRNA(Trp), cytoplasmic + 22 tRNA(Met), cytoplasmic + 16 tRNA(Cys), cytoplasmic + 28 tRNA(His), cytoplasmic + 36 tRNA(Tyr), cytoplasmic + 74 tRNA(Ala), cytoplasmic + 45 tRNA(Asn), cytoplasmic + 44 tRNA(Gln), cytoplasmic + 75 tRNA(Gly), cytoplasmic + 57 tRNA(Lys), cytoplasmic + 34 tRNA(Phe), cytoplasmic + 61 tRNA(Pro), cytoplasmic + 78 tRNA(Ser), cytoplasmic + 59 tRNA(Thr), cytoplasmic + 56 tRNA(Asp), cytoplasmic + KLMA 50333 peptide + 43 s_1583 + 54 s_1591 in the cytoplasm. r_KLMA_50333_peptide_translation, no gene assigned.
- 755 ATP + 1510 H2O + 755 GTP + 27 Val-tRNA(Val) + 31 Ile-tRNA(Ile) + 35 Leu-tRNA(Leu) + Trp-tRNA(Trp) + 7 Met-tRNA(Met) + 8 Cys-tRNA(Cys) + 6 His-tRNA(His) + 16 Tyr-tRNA(Tyr) + 24 Ala-tRNA(Ala) + 18 Asn-tRNA(Asn) + 14 Gln-tRNA(Gln) + 32 Gly-tRNA(Gly) + 19 Lys-tRNA(Lys) + 10 Phe-tRNA(Phe) + 21 Pro-tRNA(Pro) + 30 Ser-tRNA(Ser) + 20 Thr-tRNA(Thr) + 16 Asp-tRNA(Asp) + 15 s_0428 + 27 s_0748 -> 1510 H+ + 755 ADP + 1510 phosphate + 755 GDP + 27 tRNA(Val), cytoplasmic + 31 tRNA(Ile), cytoplasmic + 35 tRNA(Leu), cytoplasmic + tRNA(Trp), cytoplasmic + 7 tRNA(Met), cytoplasmic + 8 tRNA(Cys), cytoplasmic + 6 tRNA(His), cytoplasmic + 16 tRNA(Tyr), cytoplasmic + 24 tRNA(Ala), cytoplasmic + 18 tRNA(Asn), cytoplasmic + 14 tRNA(Gln), cytoplasmic + 32 tRNA(Gly), cytoplasmic + 19 tRNA(Lys), cytoplasmic + 10 tRNA(Phe), cytoplasmic + 21 tRNA(Pro), cytoplasmic + 30 tRNA(Ser), cytoplasmic + 20 tRNA(Thr), cytoplasmic + 16 tRNA(Asp), cytoplasmic + KLMA 50345 peptide + 15 s_1583 + 27 s_1591 in the cytoplasm. r_KLMA_50345_peptide_translation, no gene assigned.
- 1429 ATP + 2858 H2O + 1429 GTP + 45 Val-tRNA(Val) + 47 Ile-tRNA(Ile) + 72 Leu-tRNA(Leu) + 10 Trp-tRNA(Trp) + 21 Met-tRNA(Met) + 18 Cys-tRNA(Cys) + 14 His-tRNA(His) + 25 Tyr-tRNA(Tyr) + 48 Ala-tRNA(Ala) + 27 Asn-tRNA(Asn) + 26 Gln-tRNA(Gln) + 47 Gly-tRNA(Gly) + 33 Lys-tRNA(Lys) + 33 Phe-tRNA(Phe) + 32 Pro-tRNA(Pro) + 42 Ser-tRNA(Ser) + 39 Thr-tRNA(Thr) + 43 Asp-tRNA(Asp) + 46 s_0428 + 46 s_0748 -> 2858 H+ + 1429 ADP + 2858 phosphate + 1429 GDP + 45 tRNA(Val), cytoplasmic + 47 tRNA(Ile), cytoplasmic + 72 tRNA(Leu), cytoplasmic + 10 tRNA(Trp), cytoplasmic + 21 tRNA(Met), cytoplasmic + 18 tRNA(Cys), cytoplasmic + 14 tRNA(His), cytoplasmic + 25 tRNA(Tyr), cytoplasmic + 48 tRNA(Ala), cytoplasmic + 27 tRNA(Asn), cytoplasmic + 26 tRNA(Gln), cytoplasmic + 47 tRNA(Gly), cytoplasmic + 33 tRNA(Lys), cytoplasmic + 33 tRNA(Phe), cytoplasmic + 32 tRNA(Pro), cytoplasmic + 42 tRNA(Ser), cytoplasmic + 39 tRNA(Thr), cytoplasmic + 43 tRNA(Asp), cytoplasmic + KLMA 50347 peptide + 46 s_1583 + 46 s_1591 in the cytoplasm. r_KLMA_50347_peptide_translation, no gene assigned.
- 1767 ATP + 3534 H2O + 1767 GTP + 58 Val-tRNA(Val) + 47 Ile-tRNA(Ile) + 96 Leu-tRNA(Leu) + 12 Trp-tRNA(Trp) + 21 Met-tRNA(Met) + 9 Cys-tRNA(Cys) + 15 His-tRNA(His) + 31 Tyr-tRNA(Tyr) + 54 Ala-tRNA(Ala) + 40 Asn-tRNA(Asn) + 33 Gln-tRNA(Gln) + 37 Gly-tRNA(Gly) + 67 Lys-tRNA(Lys) + 52 Phe-tRNA(Phe) + 30 Pro-tRNA(Pro) + 76 Ser-tRNA(Ser) + 55 Thr-tRNA(Thr) + 49 Asp-tRNA(Asp) + 25 s_0428 + 76 s_0748 -> 3534 H+ + 1767 ADP + 3534 phosphate + 1767 GDP + 58 tRNA(Val), cytoplasmic + 47 tRNA(Ile), cytoplasmic + 96 tRNA(Leu), cytoplasmic + 12 tRNA(Trp), cytoplasmic + 21 tRNA(Met), cytoplasmic + 9 tRNA(Cys), cytoplasmic + 15 tRNA(His), cytoplasmic + 31 tRNA(Tyr), cytoplasmic + 54 tRNA(Ala), cytoplasmic + 40 tRNA(Asn), cytoplasmic + 33 tRNA(Gln), cytoplasmic + 37 tRNA(Gly), cytoplasmic + 67 tRNA(Lys), cytoplasmic + 52 tRNA(Phe), cytoplasmic + 30 tRNA(Pro), cytoplasmic + 76 tRNA(Ser), cytoplasmic + 55 tRNA(Thr), cytoplasmic + 49 tRNA(Asp), cytoplasmic + KLMA 50349 peptide + 25 s_1583 + 76 s_1591 in the cytoplasm. r_KLMA_50349_peptide_translation, no gene assigned.
- 1135 ATP + 2270 H2O + 1135 GTP + 51 Val-tRNA(Val) + 41 Ile-tRNA(Ile) + 41 Leu-tRNA(Leu) + 13 Trp-tRNA(Trp) + 21 Met-tRNA(Met) + 14 Cys-tRNA(Cys) + 4 His-tRNA(His) + 24 Tyr-tRNA(Tyr) + 41 Ala-tRNA(Ala) + 16 Asn-tRNA(Asn) + 16 Gln-tRNA(Gln) + 53 Gly-tRNA(Gly) + 27 Lys-tRNA(Lys) + 42 Phe-tRNA(Phe) + 19 Pro-tRNA(Pro) + 46 Ser-tRNA(Ser) + 37 Thr-tRNA(Thr) + 19 Asp-tRNA(Asp) + 18 s_0428 + 24 s_0748 -> 2270 H+ + 1135 ADP + 2270 phosphate + 1135 GDP + 51 tRNA(Val), cytoplasmic + 41 tRNA(Ile), cytoplasmic + 41 tRNA(Leu), cytoplasmic + 13 tRNA(Trp), cytoplasmic + 21 tRNA(Met), cytoplasmic + 14 tRNA(Cys), cytoplasmic + 4 tRNA(His), cytoplasmic + 24 tRNA(Tyr), cytoplasmic + 41 tRNA(Ala), cytoplasmic + 16 tRNA(Asn), cytoplasmic + 16 tRNA(Gln), cytoplasmic + 53 tRNA(Gly), cytoplasmic + 27 tRNA(Lys), cytoplasmic + 42 tRNA(Phe), cytoplasmic + 19 tRNA(Pro), cytoplasmic + 46 tRNA(Ser), cytoplasmic + 37 tRNA(Thr), cytoplasmic + 19 tRNA(Asp), cytoplasmic + KLMA 50360 peptide + 18 s_1583 + 24 s_1591 in the cytoplasm. r_KLMA_50360_peptide_translation, no gene assigned.
- 1143 ATP + 2286 H2O + 1143 GTP + 49 Val-tRNA(Val) + 45 Ile-tRNA(Ile) + 39 Leu-tRNA(Leu) + 13 Trp-tRNA(Trp) + 22 Met-tRNA(Met) + 14 Cys-tRNA(Cys) + 7 His-tRNA(His) + 24 Tyr-tRNA(Tyr) + 45 Ala-tRNA(Ala) + 18 Asn-tRNA(Asn) + 16 Gln-tRNA(Gln) + 51 Gly-tRNA(Gly) + 26 Lys-tRNA(Lys) + 42 Phe-tRNA(Phe) + 19 Pro-tRNA(Pro) + 43 Ser-tRNA(Ser) + 36 Thr-tRNA(Thr) + 21 Asp-tRNA(Asp) + 20 s_0428 + 21 s_0748 -> 2286 H+ + 1143 ADP + 2286 phosphate + 1143 GDP + 49 tRNA(Val), cytoplasmic + 45 tRNA(Ile), cytoplasmic + 39 tRNA(Leu), cytoplasmic + 13 tRNA(Trp), cytoplasmic + 22 tRNA(Met), cytoplasmic + 14 tRNA(Cys), cytoplasmic + 7 tRNA(His), cytoplasmic + 24 tRNA(Tyr), cytoplasmic + 45 tRNA(Ala), cytoplasmic + 18 tRNA(Asn), cytoplasmic + 16 tRNA(Gln), cytoplasmic + 51 tRNA(Gly), cytoplasmic + 26 tRNA(Lys), cytoplasmic + 42 tRNA(Phe), cytoplasmic + 19 tRNA(Pro), cytoplasmic + 43 tRNA(Ser), cytoplasmic + 36 tRNA(Thr), cytoplasmic + 21 tRNA(Asp), cytoplasmic + KLMA 50361 peptide + 20 s_1583 + 21 s_1591 in the cytoplasm. r_KLMA_50361_peptide_translation, no gene assigned.
- 867 ATP + 1734 H2O + 867 GTP + 44 Val-tRNA(Val) + 32 Ile-tRNA(Ile) + 36 Leu-tRNA(Leu) + 12 Trp-tRNA(Trp) + 17 Met-tRNA(Met) + 11 Cys-tRNA(Cys) + 4 His-tRNA(His) + 22 Tyr-tRNA(Tyr) + 28 Ala-tRNA(Ala) + 9 Asn-tRNA(Asn) + 11 Gln-tRNA(Gln) + 39 Gly-tRNA(Gly) + 20 Lys-tRNA(Lys) + 30 Phe-tRNA(Phe) + 15 Pro-tRNA(Pro) + 31 Ser-tRNA(Ser) + 26 Thr-tRNA(Thr) + 13 Asp-tRNA(Asp) + 17 s_0428 + 16 s_0748 -> 1734 H+ + 867 ADP + 1734 phosphate + 867 GDP + 44 tRNA(Val), cytoplasmic + 32 tRNA(Ile), cytoplasmic + 36 tRNA(Leu), cytoplasmic + 12 tRNA(Trp), cytoplasmic + 17 tRNA(Met), cytoplasmic + 11 tRNA(Cys), cytoplasmic + 4 tRNA(His), cytoplasmic + 22 tRNA(Tyr), cytoplasmic + 28 tRNA(Ala), cytoplasmic + 9 tRNA(Asn), cytoplasmic + 11 tRNA(Gln), cytoplasmic + 39 tRNA(Gly), cytoplasmic + 20 tRNA(Lys), cytoplasmic + 30 tRNA(Phe), cytoplasmic + 15 tRNA(Pro), cytoplasmic + 31 tRNA(Ser), cytoplasmic + 26 tRNA(Thr), cytoplasmic + 13 tRNA(Asp), cytoplasmic + KLMA 50362 peptide + 17 s_1583 + 16 s_1591 in the cytoplasm. r_KLMA_50362_peptide_translation, no gene assigned.
- 1143 ATP + 2286 H2O + 1143 GTP + 44 Val-tRNA(Val) + 46 Ile-tRNA(Ile) + 39 Leu-tRNA(Leu) + 12 Trp-tRNA(Trp) + 21 Met-tRNA(Met) + 16 Cys-tRNA(Cys) + 7 His-tRNA(His) + 31 Tyr-tRNA(Tyr) + 40 Ala-tRNA(Ala) + 23 Asn-tRNA(Asn) + 15 Gln-tRNA(Gln) + 49 Gly-tRNA(Gly) + 24 Lys-tRNA(Lys) + 38 Phe-tRNA(Phe) + 18 Pro-tRNA(Pro) + 43 Ser-tRNA(Ser) + 35 Thr-tRNA(Thr) + 22 Asp-tRNA(Asp) + 24 s_0428 + 24 s_0748 -> 2286 H+ + 1143 ADP + 2286 phosphate + 1143 GDP + 44 tRNA(Val), cytoplasmic + 46 tRNA(Ile), cytoplasmic + 39 tRNA(Leu), cytoplasmic + 12 tRNA(Trp), cytoplasmic + 21 tRNA(Met), cytoplasmic + 16 tRNA(Cys), cytoplasmic + 7 tRNA(His), cytoplasmic + 31 tRNA(Tyr), cytoplasmic + 40 tRNA(Ala), cytoplasmic + 23 tRNA(Asn), cytoplasmic + 15 tRNA(Gln), cytoplasmic + 49 tRNA(Gly), cytoplasmic + 24 tRNA(Lys), cytoplasmic + 38 tRNA(Phe), cytoplasmic + 18 tRNA(Pro), cytoplasmic + 43 tRNA(Ser), cytoplasmic + 35 tRNA(Thr), cytoplasmic + 22 tRNA(Asp), cytoplasmic + KLMA 50363 peptide + 24 s_1583 + 24 s_1591 in the cytoplasm. r_KLMA_50363_peptide_translation, no gene assigned.
- 1127 ATP + 2254 H2O + 1127 GTP + 48 Val-tRNA(Val) + 46 Ile-tRNA(Ile) + 47 Leu-tRNA(Leu) + 12 Trp-tRNA(Trp) + 20 Met-tRNA(Met) + 14 Cys-tRNA(Cys) + 9 His-tRNA(His) + 27 Tyr-tRNA(Tyr) + 32 Ala-tRNA(Ala) + 19 Asn-tRNA(Asn) + 12 Gln-tRNA(Gln) + 52 Gly-tRNA(Gly) + 27 Lys-tRNA(Lys) + 37 Phe-tRNA(Phe) + 17 Pro-tRNA(Pro) + 42 Ser-tRNA(Ser) + 34 Thr-tRNA(Thr) + 20 Asp-tRNA(Asp) + 24 s_0428 + 24 s_0748 -> 2254 H+ + 1127 ADP + 2254 phosphate + 1127 GDP + 48 tRNA(Val), cytoplasmic + 46 tRNA(Ile), cytoplasmic + 47 tRNA(Leu), cytoplasmic + 12 tRNA(Trp), cytoplasmic + 20 tRNA(Met), cytoplasmic + 14 tRNA(Cys), cytoplasmic + 9 tRNA(His), cytoplasmic + 27 tRNA(Tyr), cytoplasmic + 32 tRNA(Ala), cytoplasmic + 19 tRNA(Asn), cytoplasmic + 12 tRNA(Gln), cytoplasmic + 52 tRNA(Gly), cytoplasmic + 27 tRNA(Lys), cytoplasmic + 37 tRNA(Phe), cytoplasmic + 17 tRNA(Pro), cytoplasmic + 42 tRNA(Ser), cytoplasmic + 34 tRNA(Thr), cytoplasmic + 20 tRNA(Asp), cytoplasmic + KLMA 50364 peptide + 24 s_1583 + 24 s_1591 in the cytoplasm. r_KLMA_50364_peptide_translation, no gene assigned.